A KEGG organism pathway
Organism: Mycoplasma mycoides subsp. mycoides SC Gladysdale (Prokaryotes > Bacteria > Mycoplasmatota > Mycoplasma)
The steps and any description are KEGG's general ones. This genome's genes are matched to them by orthology.

Reaction sequence 1
Step 1: Glycerone phosphate <=> D-Glyceraldehyde 3-phosphate. D-Glyceraldehyde 3-phosphate <=> Glycerone phosphate (R01015, EC 5.3.1.1). Catalysed by triosephosphate isomerase (TIM): tpiA (MMS_A0905).
Step 2: D-Glyceraldehyde 3-phosphate <=> 3-Phospho-D-glyceroyl phosphate. D-Glyceraldehyde 3-phosphate + Orthophosphate + NAD+ <=> 3-Phospho-D-glyceroyl phosphate + NADH + H+ (R01061, EC 1.2.1.12). Catalysed by glyceraldehyde 3-phosphate dehydrogenase (phosphorylating): gap (MMS_A0743).
Step 3: 3-Phospho-D-glyceroyl phosphate <=> 3-Phospho-D-glycerate. ATP + 3-Phospho-D-glycerate <=> ADP + 3-Phospho-D-glyceroyl phosphate (R01512, EC 2.7.2.3). Catalysed by phosphoglycerate kinase: pgk (MMS_A0742).
Step 4: 3-Phospho-D-glycerate <=> 2-Phospho-D-glycerate. 2-Phospho-D-glycerate <=> 3-Phospho-D-glycerate (R01518, EC 5.4.2.12). Catalysed by 2,3-bisphosphoglycerate-independent phosphoglycerate mutase: gpmI (MMS_A0907).
Step 5: 2-Phospho-D-glycerate <=> Phosphoenolpyruvate. 2-Phospho-D-glycerate <=> Phosphoenolpyruvate + H2O (R00658, EC 4.2.1.11). Catalysed by enolase 1/2/3: eno (MMS_A0286).
Step 6: Phosphoenolpyruvate => Pyruvate. ATP + Pyruvate <=> ADP + Phosphoenolpyruvate (R00200, EC 2.7.1.40). Catalysed by pyruvate kinase: pyk (MMS_A0294).

Reaction sequence 2 (genes listed for only part of it)
Step 1: D-Fructose 6-phosphate + D-Glyceraldehyde 3-phosphate <=> D-Erythrose 4-phosphate + D-Xylulose 5-phosphate (R01067, EC 2.2.1.1). Catalysed by transketolase: tkt (MMS_A0410).
Step 2: D-Erythrose 4-phosphate + D-Fructose 6-phosphate <=> Sedoheptulose 7-phosphate + D-Glyceraldehyde 3-phosphate. Reaction R08575. No gene is listed for this step.
Step 3: Sedoheptulose 7-phosphate + D-Glyceraldehyde 3-phosphate <=> D-Ribose 5-phosphate + D-Xylulose 5-phosphate (R01641, EC 2.2.1.1). Catalysed by transketolase: tkt.
Step 4: D-Xylulose 5-phosphate <=> D-Ribulose 5-phosphate. D-Ribulose 5-phosphate <=> D-Xylulose 5-phosphate (R01529, EC 5.1.3.1). Catalysed by ribulose-phosphate 3-epimerase: MMS_A0335, MMS_A0437.
Step 5: D-Ribulose 5-phosphate <=> D-Ribose 5-phosphate. D-Ribose 5-phosphate <=> D-Ribulose 5-phosphate (R01056, EC 5.3.1.6). Catalysed by ribose 5-phosphate isomerase B: rpiB (MMS_A0981).

Reaction sequence 3 (genes listed for only part of it)
Step 1: D-Ribulose 5-phosphate + Formaldehyde <=> D-arabino-Hex-3-ulose 6-phosphate. Reaction R05338. No gene is listed for this step.
Step 2: D-arabino-Hex-3-ulose 6-phosphate <=> D-Fructose 6-phosphate. Reaction R05339. No gene is listed for this step.
Step 3: D-Fructose 6-phosphate <=> D-Fructose 1,6-bisphosphate. ATP + D-Fructose 6-phosphate <=> ADP + D-Fructose 1,6-bisphosphate (R00756, EC 2.7.1.11). Catalysed by 6-phosphofructokinase 1: pfkA (MMS_A0293).
Step 4: D-Fructose 1,6-bisphosphate <=> D-Glyceraldehyde 3-phosphate. D-Fructose 1,6-bisphosphate <=> Glycerone phosphate + D-Glyceraldehyde 3-phosphate (R01068, EC 4.1.2.13). Catalysed by fructose-bisphosphate aldolase, class II: fba (MMS_A0160).

Further reactions
* N-Succinyl-LL-2,6-diaminoheptanedioate => LL-2,6-Diaminoheptanedioate. N-Succinyl-LL-2,6-diaminoheptanedioate + H2O <=> Succinate + LL-2,6-Diaminoheptanedioate (R02734, EC 3.5.1.18). Catalysed by succinyl-diaminopimelate desuccinylase: MMS_A0606.
* L-Cystathionine => L-Homocysteine. L-Cystathionine + H2O <=> L-Homocysteine + Ammonia + Pyruvate (R01286, EC 4.4.1.13). Catalysed by cysteine-S-conjugate beta-lyase: MMS_A0868, MMS_A0881.
* L-Threonine => 2-Oxobutanoate. L-Threonine <=> 2-Oxobutanoate + Ammonia (R00996, EC 4.3.1.19). Catalysed by threonine dehydratase: ilvA (MMS_A0130).
* L-Methionine => S-Adenosyl-L-methionine. Orthophosphate + Diphosphate + S-Adenosyl-L-methionine <=> ATP + L-Methionine + H2O (R00177, EC 2.5.1.6). Catalysed by S-adenosylmethionine synthetase: metK (MMS_A0541).
* S-Adenosyl-L-homocysteine => S-Ribosyl-L-homocysteine. S-Adenosyl-L-homocysteine + H2O <=> S-Ribosyl-L-homocysteine + Adenine (R00194, EC 3.2.2.9). Catalysed by adenosylhomocysteine nucleosidase: mtnN (MMS_A0494).
* D-Ribose 5-phosphate => 5-Phospho-alpha-D-ribose 1-diphosphate. ATP + D-Ribose 5-phosphate <=> AMP + 5-Phospho-alpha-D-ribose 1-diphosphate (R01049, EC 2.7.6.1). Catalysed by ribose-phosphate pyrophosphokinase: prs (MMS_A1044).
* L-Aspartate => L-Asparagine. ATP + L-Aspartate + Ammonia <=> AMP + Diphosphate + L-Asparagine (R00483, EC 6.3.1.1). Catalysed by aspartate--ammonia ligase: asnA (MMS_A1111).
* Glycine <=> L-Serine. 5,10-Methylenetetrahydrofolate + Glycine + H2O <=> Tetrahydrofolate + L-Serine (R00945, EC 2.1.2.1). Catalysed by glycine hydroxymethyltransferase: glyA (MMS_A0980).
* L-Serine => Pyruvate. L-Serine <=> Pyruvate + Ammonia (R00220, EC 4.3.1.19). Catalysed by threonine dehydratase: ilvA.

The pathway described above: Biosynthesis of amino acids - Mycoplasma mycoides subsp. mycoides SC Gladysdale
KEGG pathway mmym01230
Class: Pathway map

Modules complete in this genome
* Glycolysis, core module involving three-carbon compounds (M00002)
* PRPP biosynthesis, ribose-5P => PRPP (M00005)
